Gut microbiome atlas model msp_1264c: Reactions with no subsystem (part 1 of 2)
Organism: Dielma fastidiosa (metagenomic species pangenome msp_1264c)
203 reactions.

- Phosphate + PPi -> H2O + Triphosphate in the cytosol. Triphosphate phosphohydrolase (EC 3.6.1.25, 3.6.1.1), no gene assigned.
- H2O + Adenosine 3-5-bisphosphate -> Phosphate + AMP + H+ in the cytosol. Adenosine 3',5'-bisphosphate 3'(2')-phosphohydrolase (EC 3.1.3.7), no gene assigned.
- NH3 + S-Inosyl-L-homocysteine -> H2O + S-Adenosyl-homocysteine + H+ in the cytosol. S-Adenosyl-L-homocysteine aminohydrolase (EC 3.5.4.28), no gene assigned.
- NAD + D-mannitol-1-phosphate <-> NADH + H+ + D-fructose-6-phosphate in the cytosol. D-Mannitol-1-phosphate:NAD+ 5-oxidoreductase (EC 1.1.1.17), no gene assigned.
- PPi + D-fructose-6-phosphate -> Phosphate + H+ + D-fructose-1,6-bisphosphate in the cytosol. Pyrophosphate:D-fructose-6-phosphate 1-phosphotransferase (EC 2.7.1.90), no gene assigned.
- CTP + D-fructose-6-phosphate -> CDP + D-fructose-1,6-bisphosphate in the cytosol. CTP:D-fructose-6-phosphate 1-phosphotransferase (EC 2.7.1.11), no gene assigned.
- Phosphoenolpyruvate + CDP -> Pyruvate + CTP in the cytosol. CTP:pyruvate O2-phosphotransferase (EC 2.7.1.40), no gene assigned.
- H2O + Cystathionine <-> NH3 + Pyruvate + Homocysteine in the cytosol. Cystathionine L-homocysteine-lyase (deaminating) (EC 4.4.1.8), no gene assigned.
- CoA + Pyruvate + Oxidizedferredoxin -> CO2 + Acetyl-CoA + H+ + Reducedferredoxin in the cytosol. rxn05938 (EC 1.2.7.1), no gene assigned.
- Acetyl-CoA + Maltose -> CoA + Acetyl-maltose in the cytosol. Acetyl-CoA:maltose O-acetyltransferase (EC 2.3.1.79), no gene assigned.
- Acetyl-CoA + beta-D-Galactoside -> CoA + 6-Acetyl-beta-D-galactoside in the cytosol. Acyl-CoA:beta-D-galactoside 6-acetyltransferase (EC 2.3.1.18), no gene assigned.
- Acetyl-CoA + 2-Deoxystreptamine antibiotic -> CoA + N3'-Acetyl-2-deoxystreptamine antibiotic in the cytosol. Acetyl-CoA:2-deoxystreptamine-antibiotic N3'-acetyltransferase (EC 2.3.1.81), no gene assigned.
- Acetyl-CoA + D-Glucose -> CoA + 6-Acetyl-D-glucose in the cytosol. D-glucose O-acetyltransferase (EC 2.3.1.79), no gene assigned.
- H2O + 4-Coumaroyl-CoA <-> Acetyl-CoA + p-Hydroxybenzaldehyde in the cytosol. Enoyl-CoA hydratase/aldolase, no gene assigned.
- H2O + ATP + CO2 + Acetyl-CoA <-> ADP + Phosphate + 2 H+ + Malonyl-CoA in the cytosol. Acetyl-CoA carboxylase, mitochondrial, no gene assigned.
- 54.613 H2O + 59.98 ATP + 0.001787 NAD + 4.5e-05 NADH + 0.000335 NADPH + 0.000112 NADP + 0.000168 CoA + 0.01128 NH3 + 0.000223 FAD + 0.000223 Pyridoxal phosphate + 0.000223 S-Adenosyl-L-methionine + 0.000279 Acetyl-CoA + 0.2557 L-Glutamate + 0.000223 Heme + 0.003008 Mn2+ + 0.5953 Glycine + 0.003008 Zn2+ + 0.4991 L-Alanine + 0.2091 GTP + 0.3334 L-Lysine + 0.2342 L-Aspartate + 0.000223 GSH + 0.00376 Sulfate + 0.2874 L-Arginine + 0.1298 CTP + 0.2557 L-Glutamine + 0.2097 L-Serine + 0.000223 TPP + 0.003008 Cu2+ + 0.1493 L-Methionine + 0.1401 UTP + 0.004512 Ca2+ + 0.05523 L-Tryptophan + 0.18 L-Phenylalanine + 0.134 L-Tyrosine + 3.1e-05 Malonyl-CoA + 9.8e-05 Succinyl-CoA + 0.08899 L-Cysteine + 0.000223 Tetrahydrofolate + 0.004512 Cl- + 0.4378 L-Leucine + 0.02481 dATP + 0.03327 Putrescine + 0.0921 L-Histidine + 0.000223 5-10-Methylenetetrahydrofolate + 0.2148 L-Proline + 0.2342 L-Asparagine + 0.003008 Co2+ + 0.4119 L-Valine + 0.2465 L-Threonine + 0.000223 10-Formyltetrahydrofolate + 0.000223 Chorismate + 0.000223 Riboflavin + 0.02561 dGTP + 0.007519 Mg + 0.006744 Spermidine + 0.2823 L-Isoleucine + 0.000223 5-Methyltetrahydrofolate + 0.02561 dCTP + 0.02481 TTP + 0.000223 Siroheme + 5.5e-05 Bactoprenyl diphosphate + 0.006767 Fe2+ + 0.006767 fe3 + 0.001345 two linked disacharide tripeptide murein units (uncrosslinked, middle of chain) + 0.000605 two disacharide linked murein units, tripeptide crosslinked tetrapeptide (A2pm->D-ala) (middle of chain) + 0.005381 two linked disacharide tetrapeptide murein units (uncrosslinked, middle of chain) + 0.005448 two disacharide linked murein units, tetrapeptide corsslinked tetrapeptide (A2pm->D-ala) (middle of chain) + 0.000673 three disacharide linked murein units (tetrapeptide crosslinked tetrapeptide (A2pm->D-ala) & tetrapeptide corsslinked tetrapeptide (A2pm->D-ala)) (middle of chain) -> 59.81 ADP + 58.8062 Phosphate + 0.7498 PPi + 59.81 H+ + Biomass in the cytosol. Biomass_Bacteria, no gene assigned.
- H2O + NAD + CoA + 4-Coumaroyl-CoA <-> NADH + Acetyl-CoA + H+ + 4-hydroxybenoyl-CoA in the cytosol. 4-hydroxybenzoyl-CoA formation, no gene assigned.
- H2O + 4-hydroxybenoyl-CoA <-> CoA + H+ + 4-Hydroxybenzoate in the cytosol. 4-hydroxybenzoate formation, no gene assigned.
- NAD + 4-Hydroxy-benzylalcohol <-> NADH + H+ + p-Hydroxybenzaldehyde in the cytosol. 4-hydroxy-benzyl-alcohol dehydrogenase, no gene assigned.
- 2 L-Glutamate + Oxidizedferredoxin <-> 2-Oxoglutarate + L-Glutamine + 2 H+ + Reducedferredoxin in the cytosol. L-Glutamate:ferredoxin oxidoreductase (transaminating) (EC 1.4.7.1), no gene assigned.
- 2-Oxoglutarate + 4-Hydroxy-L-glutamate <-> L-Glutamate + 4-Hydroxy-2-oxoglutarate in the cytosol. 4-Hydroxy-L-glutamate:2-oxoglutarate aminotransferase (EC 2.6.1.23, 2.6.1.1), no gene assigned.
- ATP + L-Glutamate + 10-Formyltetrahydrofolate -> ADP + Phosphate + H+ + 10-Formyl-THF-L-glutamate in the cytosol. 10-Formyltetrahydrofolate:L-glutamate ligase (ADP-forming) (EC 6.3.2.12, 6.3.2.17), no gene assigned.
- ATP + L-Glutamate + 10-Formyl-THF-L-glutamate -> ADP + Phosphate + H+ + 10-Formyl-THF-polyglutamate in the cytosol. 10-Formyltetrahydrofolyl L-glutamate:L-glutamate gamma-ligase (EC 6.3.2.17), no gene assigned.
- L-Glutamate + Aromatic oxo acid -> 2-Oxoglutarate + 3 H+ + Aromatic amino acid in the cytosol. Aromatic-amino-acid:2-oxoglutarate aminotransferase (EC 2.6.1.57), no gene assigned.
- 2-Oxoglutarate + L-Glutamine + coenzyme ferredoxin 420-2 (reduced) <-> 2 L-Glutamate + coenzyme ferredoxin 420-2 (oxidized) in the cytosol. glutamate synthase (F420), no gene assigned.
- L-Glutamate + H+ + L-3-Cyanoalanine -> H2O + CO2 + gamma-Glutamyl-3-aminopropiononitrile in the cytosol. (5-Glutamyl)-peptide:amino-acid 5-glutamyltransferase (EC 2.3.2.2), no gene assigned.
- H2O + R-S-Glutathione <-> L-Glutamate + R-S-Alanylglycine in the cytosol. (5-Glutamyl)-peptide:amino-acid 5-glutamyltransferase (EC 2.3.2.2), no gene assigned.
- coenzyme ferredoxin 420-2 (reduced) + methenyl-tetrahydrosarcinapterin <-> H+ + coenzyme ferredoxin 420-2 (oxidized) + N5,N10-methylene-5,6,7,8-tetrahydromethanopterin in the cytosol. coenzyme F420-dependent N(5) N(10)-methenyltetrahydrosarcinapterin dehydrogenase, no gene assigned.
- coenzyme ferredoxin 420-2 (reduced) + N5,N10-methylene-5,6,7,8-tetrahydromethanopterin <-> coenzyme ferredoxin 420-2 (oxidized) + N5-methyl-tetrahydrosarcinapterin in the cytosol. coenzyme F420-dependent N(5) N(10)-methenyltetrahydrosarcinapterin reductase, no gene assigned.
- NADPH + H+ + Isopentenyldiphosphate + coenzyme ferredoxin 420-2 (oxidized) <-> NADP + DMAPP + coenzyme ferredoxin 420-2 (reduced) in the cytosol. isopentenyl diphosphate isomerase (type3), no gene assigned.
- 2-Oxoglutarate + D-Lysine <-> D-Glutamate + 2-Oxo-6-aminocaproate in the cytosol. D-Lysine:2-oxoglutarate aminotransferase, no gene assigned.
- Pyruvate + D-Lysine <-> D-Alanine + 2-Oxo-6-aminocaproate in the cytosol. D-Lysine:pyruvate aminotransferase, no gene assigned.
- three linked disacharide pentapeptide murein units (uncrosslinked, middle of chain) <-> 2 D-Alanine + three disacharide linked murein units (pentapeptide crosslinked tetrapeptide (A2pm->D-ala) tetrapeptide corsslinked tetrapeptide (A2pm->D-ala)) (middle of chain) in the cytosol. murein crosslinking transpeptidase 1A:(A2pm->D-ala) (periplasm), no gene assigned.
- H2O + two disacharide linked murein units, pentapeptide crosslinked tetrapeptide (A2pm->D-ala) (middle of chain) <-> D-Alanine + two disacharide linked murein units, tetrapeptide corsslinked tetrapeptide (A2pm->D-ala) (middle of chain) in the cytosol. murein D,D-carboxypeptidase (murein5px4p) (periplasm) (EC 3.4.16.4), no gene assigned.
- H2O + three disacharide linked murein units (pentapeptide crosslinked tetrapeptide (A2pm->D-ala) tetrapeptide corsslinked tetrapeptide (A2pm->D-ala)) (middle of chain) <-> D-Alanine + three disacharide linked murein units (tetrapeptide crosslinked tetrapeptide (A2pm->D-ala) & tetrapeptide corsslinked tetrapeptide (A2pm->D-ala)) (middle of chain) in the cytosol. murein D,D-carboxypeptidase (murein5px4px4p) (periplasm) (EC 3.4.16.4), no gene assigned.
- H2O + two linked disacharide pentapeptide murein units (uncrosslinked, middle of chain) <-> D-Alanine + two linked disacharide pentapeptide and tetrapeptide murein units (uncrosslinked, middle of chain) in the cytosol. murein D,D-carboxypeptidase (murein5p5p) (periplasm) (EC 3.4.16.4), no gene assigned.
- H2O + two linked disacharide pentapeptide and tetrapeptide murein units (uncrosslinked, middle of chain) <-> D-Alanine + two linked disacharide tetrapeptide murein units (uncrosslinked, middle of chain) in the cytosol. murein D,D-carboxypeptidase (murein5p4p) (periplasm) (EC 3.4.16.4), no gene assigned.
- H2O + two linked disacharide pentapeptide and tripeptide murein units (uncrosslinked, middle of chain) <-> D-Alanine + two linked disacharide tetrapeptide and tripeptide murein units (uncrosslinked, middle of chain) in the cytosol. murein D,D-carboxypeptidase (murein5p3p) (periplasm) (EC 3.4.16.4), no gene assigned.
- H2O + two disacharide linked murein units, tripeptide crosslinked tetrapeptide (A2pm->D-ala) (middle of chain) <-> two linked disacharide tetrapeptide and tripeptide murein units (uncrosslinked, middle of chain) in the cytosol. murein D,D-endopeptidase (murein3px4p) (periplasm), no gene assigned.
- H2O + two disacharide linked murein units, pentapeptide crosslinked tetrapeptide (A2pm->D-ala) (middle of chain) <-> two linked disacharide pentapeptide and tetrapeptide murein units (uncrosslinked, middle of chain) in the cytosol. murein D,D-endopeptidase (murein5px4p) (periplasm), no gene assigned.
- CoA + 2-Oxobutyrate + Oxidizedferredoxin <-> CO2 + H+ + Propionyl-CoA + Reducedferredoxin in the cytosol. 2-oxobutanoate:ferredoxin 2-oxidoreductase (CoA-propionylating) (EC 1.2.7.1, 1.2.7.2), no gene assigned.
- Pyruvate + H+ + Protein N-pros-phosphohistidine -> Phosphoenolpyruvate + Protein histidine in the cytosol. Phosphoenolpyruvate:protein-L-histidine N-pros-phosphotransferase (EC 2.7.3.9), no gene assigned.
- UDP + Phosphoenolpyruvate -> Pyruvate + UTP in the cytosol. UTP:pyruvate O2-phosphotransferase (EC 2.7.1.40), no gene assigned.
- CoA + Pyruvate + FMN + H+ -> CO2 + Acetyl-CoA + FMNH2 in the cytosol. PDH2 (EC 1.2.7.1), no gene assigned.
- 5-10-Methylenetetrahydrofolate + dUMP + FMNH2 <-> FMN + Tetrahydrofolate + dTMP in the cytosol. TMDSf (EC 2.1.1.45), no gene assigned.
- Tetrahydrofolate + S-aminomethyldihydrolipoamide <-> NH3 + 5-10-Methylenetetrahydrofolate + Dihydrolipoamide in the cytosol. glycine-cleavage system (lipoamide) irreversible, mitochondrial (EC 2.1.2.10), no gene assigned.
- NAD + Dihydrolipoamide <-> NADH + H+ + Lipoamide in the cytosol. Dihydrolipoamide:NAD+ oxidoreductase (EC 1.8.1.4), no gene assigned.
- Glycine + H+ + Lipoamide <-> CO2 + S-aminomethyldihydrolipoamide in the cytosol. glycine-cleavage complex (lipoamide), mitochondrial (EC 1.4.4.2), no gene assigned.
- Pyruvate + dCTP <-> Phosphoenolpyruvate + dCDP in the cytosol. rxn90004 (EC 2.7.1.40), no gene assigned.
- Phosphoenolpyruvate + IDP -> Pyruvate + ITP in the cytosol. ITP:pyruvate O2-phosphotransferase (EC 2.7.1.40), no gene assigned.
- Pyruvate + TTP <-> Phosphoenolpyruvate + dTDP in the cytosol. rxn90005 (EC 2.7.1.40), no gene assigned.
- ITP + D-fructose-6-phosphate -> IDP + D-fructose-1,6-bisphosphate in the cytosol. ITP:D-fructose-6-phosphate 1-phosphotransferase (EC 2.7.1.11), no gene assigned.
- ITP + Sedoheptulose7-phosphate -> IDP + Sedoheptulose 1,7-bisphosphate in the cytosol. ITP:Sedoheptulose 7-phosphate 1-phosphotransferase (EC 2.7.1.11), no gene assigned.
- UTP + D-fructose-6-phosphate -> UDP + D-fructose-1,6-bisphosphate in the cytosol. UTP:D-fructose-6-phosphate 1-phosphotransferase (EC 2.7.1.11), no gene assigned.
- UTP + Sedoheptulose7-phosphate -> UDP + Sedoheptulose 1,7-bisphosphate in the cytosol. UTP:Sedoheptulose 7-phosphate 1-phosphotransferase (EC 2.7.1.11), no gene assigned.
- UTP + N-Acetyl-D-glucosamine1-phosphate <-> PPi + UDP-N-acetyl-D-galactosamine in the cytosol. UDP-N-acetylglucosamine diphosphorylase (EC 2.7.7.23), no gene assigned.
- UTP + Mevalonic acid -> UDP + 5-phosphomevalonate in the cytosol. mevalonate kinase (utp) (EC 2.7.1.36), no gene assigned.
- CTP + Sedoheptulose7-phosphate -> CDP + Sedoheptulose 1,7-bisphosphate in the cytosol. CTP:Sedoheptulose 7-phosphate 1-phosphotransferase (EC 2.7.1.11), no gene assigned.
- CTP + flavodoxin (reduced) <-> H2O + dCTP + flavodoxin (oxidized) in the cytosol. ribonucleoside-triphosphate reductase (CTP) (flavodoxin), no gene assigned.
- ATP + flavodoxin (reduced) <-> H2O + dATP + flavodoxin (oxidized) in the cytosol. ribonucleoside-triphosphate reductase (ATP) (flavodoxin), no gene assigned.
- H+ + dATP + 3-Phosphoglycerate <-> dADP + 1,3-Bisphospho-D-glycerate in the cytosol. rxn90003 (EC 2.7.2.3), no gene assigned.
- H+ + 3-Phosphoglycerate + dGTP <-> 1,3-Bisphospho-D-glycerate + dGDP in the cytosol. rxn90002 (EC 2.7.2.3), no gene assigned.
- GTP + flavodoxin (reduced) <-> H2O + dGTP + flavodoxin (oxidized) in the cytosol. ribonucleoside-triphosphate reductase (GTP) (flavodoxin), no gene assigned.
- NAD + dGTP -> NADP + dGDP in the cytosol. NAD kinase (dGTP) (EC 2.7.1.23), no gene assigned.
- CTP + L-Cysteine + 4-phosphopantothenate -> Phosphate + H+ + CDP + (R)-4'-Phosphopantothenoyl-L-cysteine in the cytosol. phosphopantothenate-cysteine ligase (EC 6.3.2.5), no gene assigned.
- D-mannose-6-phosphate <-> D-fructose-6-phosphate in the cytosol. D-Mannose-6-phosphate ketol-isomerase (EC 5.3.1.8), no gene assigned.
- NADP + trans-1,2-Dihydrobenzene-1,2-diol -> NADPH + H+ + Catechol in the cytosol. trans-1,2-dihydrobenzene-1,2-diol:NADP+ oxidoreductase (EC 1.3.1.20), no gene assigned.
- H2O + cellobiose 6-phoshate -> D-Glucose + D-glucose-6-phosphate in the cytosol. 6-Phospho-beta-D-glucosyl-(1,4)-D-gluxose glucohydrolase (EC 3.2.1.86), no gene assigned.
- H2O + Arylsulfate -> Sulfate + H+ + Phenol in the cytosol. Phenol sulfate sulfohydrolase (EC 3.1.6.1), no gene assigned.
- H2O + S-Ribosylhomocysteine -> D-Ribose + Homocysteine in the cytosol. S-(5-deoxy-D-ribos-5-yl)-L-homocysteine homocysteine-lyase (EC 4.4.1.21), no gene assigned.
- H2O + Nebularine <-> D-Ribose + Purine in the cytosol. N-D-ribosylpurine ribohydrolase (EC 3.2.2.1), no gene assigned.
- Phosphate + H+ + Nebularine <-> Purine + Ribose 1-phosphate in the cytosol. Purine nucleoside:orthophosphate ribosyltransferase (EC 2.4.2.1), no gene assigned.
- NADH + H+ + 2-Butenoate -> NAD + Butyrate in the cytosol. butanoate:NAD+ delta2-oxidoreductase (EC 1.3.1.31), no gene assigned.
- H2O + N-Sulfo-D-glucosamine -> Sulfate + GLUM in the cytosol. N-Sulfo-D-glucosamine sulfohydrolase (EC 3.10.1.1), no gene assigned.
- dTDPglucose <-> dTDP-galactose in the cytosol. dTDPglucose 4-epimerase (EC 5.1.3.2), no gene assigned.
- H2O + 3'-Ribonucleotide -> Phosphate + H+ + Ribonucleoside in the cytosol. 3'-Ribonucleotide phosphohydrolase (EC 3.1.3.6), no gene assigned.
- H2O + 2',3'-Cyclic nucleotide -> Nucleoside 3'-phosphate in the cytosol. Nucleoside-2',3'-cyclic-phosphate 3'-nucleotidohydrolase (EC 3.1.4.16), no gene assigned.
- H2O + N-Acetylmuramoyl-Ala <-> L-Alanine + N-Acetyl-D-muramoate in the cytosol. N-Acetylmuramoyl-Ala amidohydrolase (EC 3.5.1.28), no gene assigned.
- L-Alanine + GSH <-> Cys-Gly + 5-L-Glutamyl-L-alanine in the cytosol. g-glutamyltransferase (EC 2.3.2.2), no gene assigned.
- H2O + N-Acetylmuramoyl-Ala <-> L-Alanine + N-Acetylmuramate in the cytosol. N-Acetylmuramoyl-Ala amidohydrolase (EC 3.5.1.28), no gene assigned.
- 3-Phospho-D-erythronate <-> H2O + Phosphoenol-4-deoxy-3-tetrulosonate in the cytosol. 3-Phospho-D-erythronate hydro-lyase (EC 4.2.1.11), no gene assigned.
- NAD + 5beta-Cholestane-3alpha,7alpha,26-triol <-> NADH + H+ + 3alpha,7alpha-Dihydroxy-5beta-cholestan-26-al in the cytosol. rxn03282 (EC 1.1.1.1), no gene assigned.
- CoA + 3alpha,7alpha-Dihydroxy-5beta-24-oxocholestanoyl-CoA -> Propionyl-CoA + Chenodeoxyglycocholoyl-CoA in the cytosol. Propanoyl-CoA:acetyl-CoA C-acyltransferase (EC 2.3.1.16), no gene assigned.
- ATP + NH3 + Undecaprenyl-diphospho-N-acetylmuramoyl-(N-acetylglucosamine)-L-alanyl-D-glutamyl-L-lysyl-D-alanyl-D-alanine -> ADP + Phosphate + H+ + Undecaprenyl-diphospho-N-acetylmuramoyl-(N-acetylglucosamine)-L-alanyl-D-glutaminyl-L-lysyl-D-alanyl-D-alanine in the cytosol. Undecaprenyl-diphospho-N-acetylmuramoyl-(N-acetylglucosamine)- (EC 6.3.1.2), no gene assigned.
- ATP + NH3 + Undecaprenyl-diphospho-N-acetylmuramoyl--N-acetylglucosamine-L-ala-D-glu-meso-2-6-diaminopimeloyl-D-ala-D-ala -> ADP + Phosphate + H+ + Undecaprenyl-diphospho-N-acetylmuramoyl-(N-acetylglucosamine)-L-alanyl-D-glutaminyl-meso-2,6-diaminopimeloyl-D-alanyl-D-alanine in the cytosol. Undecaprenyl-diphospho-N-acetylmuramoyl-(N-acetylglucosamine)- (EC 6.3.1.2), no gene assigned.
- H2O + GQ1 -> Neu5Ac + GT1b in the cytosol. Acylneuraminyl hydrolase (EC 3.2.1.18), no gene assigned.
- H2O + GT1b -> Neu5Ac + GD1b in the cytosol. rxn03467 (EC 3.2.1.18), no gene assigned.
- trans-3-Chloro-2-propene-1-ol -> 2 H+ + 3-Chloroallyl aldehyde in the cytosol. rxn03548 (EC 1.1.1.1), no gene assigned.
- cis-3-Chloro-2-propene-1-ol -> 2 H+ + 3-Chloroallyl aldehyde in the cytosol. rxn03549 (EC 1.1.1.1), no gene assigned.
- Phosphate + H+ + Lacto-N-biose <-> N-Acetyl-D-glucosamine + D-Galactose 1-phosphate in the cytosol. beta-D-Galactopyranosyl-(13)-N-acetyl-D-hexosamine:phosphate (EC 2.4.1.211), no gene assigned.
- NADPH + H+ + Dehydroferreirin <-> NADP + Ferreirin in the cytosol. ferreirin:NADP+ oxidoreductase (EC 1.3.1.45), no gene assigned.
- TPP + D-Xylulose5-phosphate <-> Glyceraldehyde3-phosphate + 2-(1,2-Dihydroxyethyl)-TPP in the cytosol. D-xylulose-5-phosphate:thiamin diphosphate (EC 2.2.1.1, 2.2.1.3), no gene assigned.
- TPP + Sedoheptulose7-phosphate <-> ribose-5-phosphate + 2-(1,2-Dihydroxyethyl)-TPP in the cytosol. D-Sedoheptulose-7-phosphate:thiamin diphosphate (EC 2.2.1.1), no gene assigned.
- Isopentenyldiphosphate + all trans Decaprenyl diphosphate -> PPi + Bactoprenyl diphosphate in the cytosol. di-trans,poly-cis-decaprenyl-diphosphate:isopentenyl-diphosphate (EC 2.5.1.31), no gene assigned.
- Undecaprenyl-diphospho-N-acetylmuramoyl--N-acetylglucosamine-L-ala-D-glu-meso-2-6-diaminopimeloyl-D-ala-D-ala + two linked disacharide pentapeptide murein units (uncrosslinked, middle of chain) <-> Bactoprenyl diphosphate + three linked disacharide pentapeptide murein units (uncrosslinked, middle of chain) in the cytosol. murein polymerizing transglycosylase 2 (three linked units), no gene assigned.
- H2O + 5'-Ribonucleotide -> Phosphate + H+ + Ribonucleoside in the cytosol. 5'-ribonucleotide phosphohydrolase (EC 3.1.3.5), no gene assigned.
- H2O2 + 2 Cl- + 2 RH <-> 2 H2O + 2 RCl in the cytosol. Chloride:hydrogen-peroxide oxidoreductase (EC 1.11.1.10), no gene assigned.